# Phosphatidylethanolamine Biosynthesis PE(18:1(11Z)/20:1(11Z)) (SMP0071758, PW072774)

Organism: Arabidopsis thaliana
Category: Metabolite Pathway / Metabolic

## Reactions
1. Hydrogen Ion + L-Serine => Ethanolamine + Carbon dioxide; enzyme: serine decarboxylase (EMB1075); EC 4.1.1.-
2. Ethanolamine + Adenosine triphosphate => Adenosine diphosphate + Hydrogen Ion + O-Phosphoethanolamine; enzyme: choline/ethanolamine kinase (CK1); EC 2.7.1.82
3. Cytidine triphosphate + O-Phosphoethanolamine => CDP-Ethanolamine + Pyrophosphate; enzyme: ethanolamine-phosphate cytidylyltransferase (PECT1); EC 2.7.7.14
4. NADH + Dihydroxyacetone phosphate + Hydrogen Ion <=> NAD + Glycerol 3-phosphate; enzyme: glycerol-3-phosphate dehydrogenase [NAD(+)] (GPDHC1); EC 1.1.1.8
5. Transport: Glycerol 3-phosphate [Cytosol] => Glycerol 3-phosphate [Endoplasmic Reticulum]
6. Glycerol 3-phosphate + cis-Vaccenoyl-CoA => Coenzyme A + LPA(18:1(11Z)/0:0); enzyme: glycerol-3-phosphate acyltransferase 1 (GPAT1)
7. Gondoyl-CoA + LPA(18:1(11Z)/0:0) => Coenzyme A + PA(18:1(11Z)/20:1(11Z)); enzyme: 1-acyl-sn-glycerol-3-phosphate acyltransferase 2 (LPAT2)
8. Cytidine triphosphate + PA(18:1(11Z)/20:1(11Z)) => Pyrophosphate + CDP-DG(18:1(11Z)/20:1(11Z)); enzyme: phosphatidate cytidylyltransferase 1 (CDS1)
9. L-Serine + CDP-DG(18:1(11Z)/20:1(11Z)) => Cytidine monophosphate + PS(18:1(11Z)/20:1(11Z)); enzyme: CDP-diacylglycerol--serine O-phosphatidyltransferase (PSS1)
10. PS(18:1(11Z)/20:1(11Z)) => Carbon dioxide + PE(18:1(11Z)/20:1(11Z)); enzyme: phosphatidylserine decarboxylase proenzyme 3 (PSD3)
11. Transport: PE(18:1(11Z)/20:1(11Z)) [Endoplasmic Reticulum] => PE(18:1(11Z)/20:1(11Z)) [Cytosol]
12. Water + PE(18:1(11Z)/20:1(11Z)) => DG(18:1(11Z)/20:1(11Z)/0:0) + O-Phosphoethanolamine; enzyme: non-specific phospholipase C4 (NPC4)
13. CDP-Ethanolamine + DG(18:1(11Z)/20:1(11Z)/0:0) => Cytidine monophosphate + PE(18:1(11Z)/20:1(11Z)); enzyme: choline/ethanolaminephosphotransferase 1 (AAPT1)
14. Water + PE(18:1(11Z)/20:1(11Z)) => Ethanolamine + PA(18:1(11Z)/20:1(11Z)); enzyme: phospholipase D alpha (PLDALPHA1)

## Linked pathways
Phosphatidylcholine Biosynthesis via O-Phosphoethanolamine; Glycolysis via Dihydroxyacetone phosphate

## Proteins
choline/ethanolamine kinase (CK1, Q9M9H6); serine decarboxylase (EMB1075, Q9MA74); phospholipase D alpha (PLDALPHA1, Q38882); phosphatidylserine decarboxylase proenzyme 3 (PSD3, A4GNA8); non-specific phospholipase C4 (NPC4, Q9SRQ7); choline/ethanolaminephosphotransferase 1 (AAPT1, O82567); ethanolamine-phosphate cytidylyltransferase (PECT1, Q9ZVI9); CDP-diacylglycerol--serine O-phosphatidyltransferase (PSS1, F4HXY7); 1-acyl-sn-glycerol-3-phosphate acyltransferase 2 (LPAT2, Q8LG50); phosphatidate cytidylyltransferase 1 (CDS1, O04928); glycerol-3-phosphate dehydrogenase [NAD(+)] (GPDHC1, O22216); glycerol-3-phosphate acyltransferase 1 (GPAT1, Q9SHJ5)

## Metabolites
Adenosine diphosphate; Adenosine triphosphate; CDP-DG(18:1(11Z)/20:1(11Z)); CDP-Ethanolamine; Carbon dioxide; Coenzyme A; Cytidine monophosphate; Cytidine triphosphate; DG(18:1(11Z)/20:1(11Z)/0:0); Dihydroxyacetone phosphate; Ethanolamine; Glycerol 3-phosphate; Gondoyl-CoA; Hydrogen Ion; L-Serine; LPA(18:1(11Z)/0:0); NAD; NADH; O-Phosphoethanolamine; PA(18:1(11Z)/20:1(11Z)); PE(18:1(11Z)/20:1(11Z)); PS(18:1(11Z)/20:1(11Z)); Pyrophosphate; Water; cis-Vaccenoyl-CoA

## Summary
Phosphatidylethanolamines (PE) are a class of phospholipids that incorporate a phosphoric acid headgroup into a diacylglycerol backbone. They are the second most abundant phospholipid in eukaryotic cell membranes, and contrary to phosphatidylcholine, it is concentrated with phosphatidylserine in the cell membrane's inner leaflet. In Arabidopsis thaliana, there exist two phosphatidylethanolamine biosynthesis pathways. The first pathway consists of mainly enzymes localized to either the cytosol or the cell membrane. Cell membrane-localized enzymes in this pathway are not drawn as such for clarity. Instead, they are indicated with a dark green colour and appear to be free floating in the cytosol. This first pathway begins with serine decarboxylase catalyzing the biosynthesis of ethanolamine from serine. It requires pyridoxal 5'-phosphate as a cofactor. Next, choline/ethanolamine kinase, localized to the cell membrane, catalyzes the conversion of ethanolamine to phosphoethanolamine. Then ethanolamine-phosphate cytidylyltransferase, localized to the mitochondria outer membrane, catalyzes the conversion of phosphoethanolamine to CDP-ethanolamine. Last, choline/ethanolaminephosphotransferase, localized to the cell membrane, catalyzes phosphatidylethanolamine CDP-ethanolamine, respectively. The second pathway consists of mainly enzymes localized to the endoplasmic reticulum membrane (also depicted in dark green in the image. Beginning in the cytosol, glycerol-3-phosphate dehydrogenase [NAD(+)] catalyzes the interconversion of glycerone phosphate (from glycolysis) and glycerol 3-phosphate. After glycerol 3-phosphate enters the endoplasmic reticulum, glycerol-3-phosphate acyltransferase esterifies the acyl-group from acyl-CoA to the sn-1 position of glycerol-3-phosphate. Third, 1-acyl-sn-glycerol-3-phosphate acyltransferase 2 catalyzes the conversion of lysophosphatidic acid (LPA or 1-acyl-sn-glycerol 3-phosphate) into phosphatidic acid (PA or 1,2-diacyl-sn-glycerol 3-phosphate) by incorporating an acyl moiety at the 2nd position. Fourth, phosphatidate cytidylyltransferase catalyzes the conversion of a 1,2-diacyl-sn-glycerol 3-phosphate into a CDP-diacylglycerol. It requires a magnesium ion as a cofactor. Fifth, CDP-diacylglycerol--serine O-phosphatidyltransferase catalyzes the synthesis of phosphatidylserine from L-serine and a CDP-diacylglycerol. Last, phosphatidylserine decarboxylase catalyzes the formation of phosphatidylethanolamine from phosphatidylserine. It requires pyruvate as a cofactor.

## References
PMID 21554450, PMID 15772283, PMID 22791820, PMID 23995083, PMID 15147879, PMID 11130712, PMID 27862469, PMID 14593172